Lactobacillus rhamnosus strain BFE5264 (Tjmoutinho/Lactobacillus): genome-scale metabolic model of Lacticaseibacillus rhamnosus
File 47715.247.xml in the GitHub repository Tjmoutinho/Lactobacillus.

The model has 1115 reactions, 1164 metabolites and 616 genes. Metabolites by compartment: cytosol 1061, extracellular 103.
The model file names no subsystems; reactions are grouped by the subsystem or pathway that their identifiers have in BiGG, VMH, KEGG or MetaCyc, so a group may be only a fragment of its pathway.

Subsystems (reactions, genes):
- Reactions with no subsystem: 299, 223
- Transport: 109, 109
- Exchange and demand reactions: 104, 0
- Purine metabolism: 52, 39
- Pyrimidine metabolism: 45, 37
- Glycolysis / Gluconeogenesis: 23, 33
- Glycine, serine and threonine metabolism: 21, 22
- Pentose phosphate pathway: 18, 24
- Pentose and glucuronate interconversions: 15, 17
- Galactose metabolism: 15, 26
- Histidine metabolism: 15, 17
- Amino sugar and nucleotide sugar metabolism: 15, 17
- Porphyrin and chlorophyll metabolism: 14, 3
- Starch and sucrose metabolism: 12, 16
- Arginine and proline metabolism: 12, 8
- Alanine, aspartate and glutamate metabolism: 12, 13
- Fatty acid biosynthesis: 12, 5
- One carbon pool by folate: 11, 7
- Cysteine and methionine metabolism: 10, 14
- Pantothenate and CoA biosynthesis: 10, 6
- Glycerophospholipid metabolism: 10, 9
- Pyruvate metabolism: 10, 20
- Nicotinate and nicotinamide metabolism: 10, 9
- Terpenoid backbone biosynthesis: 9, 10
- Fructose and mannose metabolism: 9, 17
- Streptomycin biosynthesis: 8, 12
- Lysine biosynthesis: 8, 6
- Propanoate metabolism: 8, 11
- Glyoxylate and dicarboxylate metabolism: 8, 8
- Peptidoglycan biosynthesis: 7, 5
- Thiamine metabolism: 7, 8
- Phenylalanine, tyrosine and tryptophan biosynthesis: 7, 9
- Naphthalene degradation: 7, 3
- Ubiquinone and other terpenoid-quinone biosynthesis: 7, 6
- Primary bile acid biosynthesis: 6, 2
- Vitamin B6 metabolism: 6, 4
- Fatty acid elongation: 6, 1
- Inositol phosphate metabolism: 6, 7
- Anthocyanin biosynthesis: 6, 1
- Glutathione metabolism: 5, 6
- Sphingolipid metabolism: 4, 3
- Atrazine degradation: 4, 2
- Retinol metabolism: 4, 3
- Valine, leucine and isoleucine degradation: 4, 2
- Folate biosynthesis: 4, 2
- Tryptophan metabolism: 4, 3
- Methane metabolism: 3, 7
- Phenylalanine metabolism: 3, 6
- Citrate cycle (TCA cycle): 3, 2
- Glycerolipid metabolism: 3, 5
- Ascorbate and aldarate metabolism: 3, 5
- Taurine and hypotaurine metabolism: 3, 4
- Geraniol degradation: 3, 1
- Riboflavin metabolism: 3, 2
- Carbon fixation in photosynthetic organisms: 3, 5
- Chloroalkane and chloroalkene degradation: 3, 3
- Drug metabolism - cytochrome P450: 3, 2
- Butanoate metabolism: 3, 3
- D-Glutamine and D-glutamate metabolism: 3, 3
- Limonene and pinene degradation: 2, 1
- glycerol-3-phosphate to cytochrome bo oxidase electron transfer: 2, 1
- beta-Alanine metabolism: 2, 3
- Fatty Acid Degradation: 2, 3
- Steroid biosynthesis: 2, 1
- Arachidonic acid metabolism: 2, 1
- Ether lipid metabolism: 2, 1
- Polycyclic aromatic hydrocarbon degradation: 2, 1
- Lysine degradation: 2, 1
- D-Alanine metabolism: 2, 2
- Carotenoid biosynthesis: 2, 2
- Glycosphingolipid biosynthesis - ganglio series: 2, 2
- Benzoate degradation: 2, 2
- long-chain fatty acid activation: 2, 1
- Drug metabolism - other enzymes: 2, 2
- Tyrosine metabolism: 2, 5
- glycine betaine biosynthesis IV (from glycine): 2, 0
- superpathway of chorismate metabolism: 2, 0
- S-adenosyl-L-methionine cycle I: 1, 1
- superpathway of purines degradation in plants: 1, 1
- (aminomethyl)phosphonate degradation: 1, 1
- Phosphonate and phosphinate metabolism: 1, 1
- pyruvate fermentation to opines: 1, 1
- fructan biosynthesis: 1, 2
- glycerol degradation I: 1, 2
- citrate lyase activation: 1, 1
- Clavulanic acid biosynthesis: 1, 1
- Aminobenzoate degradation: 1, 1
- Synthesis and degradation of ketone bodies: 1, 1
- Lipoic acid metabolism: 1, 1
- succinoglycan biosynthesis: 1, 2
- Selenocompound metabolism: 1, 2
- Flavone and flavonol biosynthesis: 1, 1
- rubber biosynthesis: 1, 1
- Nitrogen metabolism: 1, 1
- sophoraflavanone G biosynthesis: 1, 1
- glycerol degradation V: 1, 2
- heterolactic fermentation: 1, 2
- ATP biosynthesis: 1, 5
- Lipopolysaccharide biosynthesis: 1, 1
- superpathway of methylglyoxal degradation: 1, 2
- aerobic respiration I (cytochrome c): 1, 1
- dibenzothiophene desulfurization: 1, 3
- lactose degradation II: 1, 1
- Cyanoamino acid metabolism: 1, 1
- ophiobolin F biosynthesis: 1, 3
- Metabolism of xenobiotics by cytochrome P450: 1, 2
- vicianin bioactivation: 1, 2
- L-lysine biosynthesis V: 1, 1
- superpathway of cytosolic glycolysis (plants), pyruvate dehydrogenase and TCA cycle: 1, 1
- Styrene degradation: 1, 1
- C5-Branched dibasic acid metabolism: 1, 1
- sedoheptulose bisphosphate bypass: 1, 2
- pentose phosphate pathway (oxidative branch) I: 1, 1
- 2'-deoxymugineic acid phytosiderophore biosynthesis: 1, 1
- superpathway of pentose and pentitol degradation: 1, 1
- enterobacterial common antigen biosynthesis: 1, 0
- L-isoleucine degradation I: 1, 0
- L-leucine degradation I: 1, 0
- poly(ribitol phosphate) wall teichoic acid biosynthesis I (B. subtilis): 1, 0

Biomass reaction GramPositiveBiomass auto biomass: 41.2914 ATP + 0.00793966 NAD + 0.00793966 NADP + 0.00793966 CoA + 0.00793966 FAD + 0.00793966 Pyridoxal phosphate + 0.00793966 S-Adenosyl-L-methionine + 0.261005 L-Glutamate + 0.00793966 Heme + 0.00793966 Mn2+ + 0.409331 Glycine + 0.00793966 Zn2+ + 0.267561 L-Alanine + 0.0424026 GTP + 0.323695 L-Lysine + 0.148326 L-Aspartate + 0.00793966 GSH + 0.00793966 Sulfate + 0.193398 L-Arginine + 0.0261242 CTP + 0.261005 L-Glutamine + 0.216753 L-Serine + 0.00793966 TPP + 0.00793966 Cu2+ + 0.113498 L-Methionine + 0.0282247 UTP + 0.00793966 Ca2+ + 0.0544956 L-Tryptophan + 0.176189 L-Phenylalanine + 41.257 H+ + 0.11104 L-Tyrosine + 0.056954 L-Cysteine + 0.00793966 Tetrahydrofolate + 0.00793966 Cl- + 0.34746 L-Leucine + 0.0142971 dATP + 0.00793966 Putrescine + 0.0819482 L-Histidine + 0.161028 L-Proline + 0.148326 L-Asparagine + 0.00793966 Co2+ + 0.307716 L-Valine + 0.186842 L-Threonine + 0.00793966 Calomide + 0.00793966 10-Formyltetrahydrofolate + 0.00793966 K+ + 0.00793966 Riboflavin + 0.0125772 dGTP + 0.00793966 Mg + 0.00793966 Spermidine + 0.270429 L-Isoleucine + 0.00793966 5-Methyltetrahydrofolate + 0.0125772 dCTP + 0.0142971 TTP + 0.00793966 Siroheme + 0.00180606 Bactoprenyl diphosphate + 0.00793966 Fe2+ + 0.00793966 fe3 + 0.00180606 tcam + 0.00793966 ACP + 0.00793966 2-Demethylmenaquinone 8 + 0.00793966 Menaquinone 8 + 0.00858713 phosphatidylethanolamine dioctadecanoyl + 0.00858713 Phosphatidylglycerol dioctadecanoyl + 0.00793966 Ubiquinone-8 + 0.00180606 Peptidoglycan polymer (n subunits) + 0.00180606 glycerol teichoic acid (n=45), linked, unsubstituted + 0.00180606 glycerol teichoic acid (n=45), linked, D-ala substituted + 0.00180606 glycerol teichoic acid (n=45), linked, glucose substituted + 0.00858713 Diisoheptadecanoylphosphatidylethanolamine + 0.00858713 Dianteisoheptadecanoylphosphatidylethanolamine + 0.00858713 Diisoheptadecanoylphosphatidylglycerol + 0.00858713 Dianteisoheptadecanoylphosphatidylglycerol + 0.00180606 Stearoyllipoteichoic acid (n=24), linked, unsubstituted + 0.00180606 Isoheptadecanoyllipoteichoic acid (n=24), linked, unsubstituted + 0.00180606 Anteisoheptadecanoyllipoteichoic acid (n=24), linked, unsubstituted + 0.00180606 Stearoyllipoteichoic acid (n=24), linked, glucose substituted + 0.00180606 Isoheptadecanoyllipoteichoic acid (n=24), linked, glucose substituted + 0.00180606 Anteisoheptadecanoyllipoteichoic acid (n=24), linked, glucose substituted + 0.00180606 Stearoyllipoteichoic acid (n=24), linked, N-acetyl-D-glucosamine + 0.00180606 Isoheptadecanoyllipoteichoic acid (n=24), linked, N-acetyl-D-glucosamine + 0.00180606 Anteisoheptadecanoyllipoteichoic acid (n=24), linked, N-acetyl-D-glucosamine + 0.00180606 Stearoyllipoteichoic acid (n=24), linked, D-alanine substituted + 0.00180606 Isoheptadecanoyllipoteichoic acid (n=24), linked, D-alanine substituted + 0.00180606 Anteisoheptadecanoyllipoteichoic acid (n=24), linked, D-alanine substituted + 0.00858713 Stearoylcardiolipin (B. subtilis) + 0.00858713 Isoheptadecanoylcardiolipin (B. subtilis) + 0.00858713 Anteisoheptadecanoylcardiolipin (B. subtilis) + Protein biosynthesis + DNA replication + RNA transcription => 45.354 H2O + 41.257 ADP + 41.2491 Phosphate + 0.184895 PPi + 0.00793966 Dimethylbenzimidazole + 0.00793966 Cobinamide + Biomass + 0.00793966 apo-ACP + 0.00722423 Peptidoglycan polymer (n-1 subunits)